AGORA2 Staphylococcus aureus M0663: Glycine, serine, alanine, and threonine metabolism
Organism: Staphylococcus aureus M0663
21 reactions and 21 genes.

reaction | equation | compartment | EC | gene rule | PMID
ASPKi: aspartate kinase, irreversible | L-aspartate + ATP -> 4-Phospho-L-aspartate + ADP | cytosol | - | 1213723.3.1225.peg or 1213723.3.1290.peg | -
ASAD: aspartate-semialdehyde dehydrogenase | L-Aspartate 4-semialdehyde + NADP+ + phosphate <-> 4-Phospho-L-aspartate + H+ + NADPH | cytosol | 1.2.1.11 | 1213723.3.1291_2.peg | -
CHOLD: choline dehydrogenase | Choline + NAD+ -> betaine aldehyde + H+ + NADH | cytosol | 1.1.1.-, 1.1.1.1 | B459_RS08840 | -
BETALDHx: betaine-aldehyde dehydrogenase | betaine aldehyde + H2O + NAD+ -> glycine betaine + 2 H+ + NADH | cytosol | 1.2.1.8 | B459_RS08845 | -
BETALDHy: betaine-aldehyde dehydrogenase | betaine aldehyde + H2O + NADP+ -> glycine betaine + 2 H+ + NADPH | cytosol | 1.2.1.8 | B459_RS08845 | -
GLYD: glycerate dehydrogenase | H+ + 3-hydroxypyruvate + NADH <-> D-glycerate + NAD+ | cytosol | 1.1.1.29 | B459_RS11970 or B459_RS07335 | -
GLYDy: Glycerate dehydrogenase (NADP) | H+ + 3-hydroxypyruvate + NADPH <-> D-glycerate + NADP+ | cytosol | 1.1.1.79, 1.1.1.81 | B459_RS11970 or B459_RS07335 | -
HSDx: homoserine dehydrogenase (NADH) | L-homoserine + NAD+ <-> L-Aspartate 4-semialdehyde + H+ + NADH | cytosol | 1.1.1.3 | 1213723.3.1226.peg | -
HSDy: homoserine dehydrogenase (NADPH) | L-homoserine + NADP+ <-> L-Aspartate 4-semialdehyde + H+ + NADPH | cytosol | 1.1.1.3 | 1213723.3.1226.peg | -
HSK: homoserine kinase | ATP + L-homoserine -> ADP + H+ + O-phosphonato-L-homoserine(2-) | cytosol | 2.7.1.39 | 1213723.3.1228_6.peg | -
THRS: Threonine Synthase | H2O + O-phosphonato-L-homoserine(2-) -> phosphate + L-threonine | cytosol | 4.2.3.1 | 1213723.3.1227.peg | -
THRAi: Threonine aldolase | L-threonine -> Acetaldehyde + Glycine | cytosol | - | 1213723.3.1214.peg | -
GCCa: glycine-cleavage complex | Glycine + H+ + Lipoylprotein -> S-Aminomethyldihydrolipoylprotein + CO2 | cytosol | 1.4.4.2 | B459_RS15250 or B459_RS15255 | -
GCCb: glycine cleavage complex | S-Aminomethyldihydrolipoylprotein + 5,6,7,8-Tetrahydrofolate -> Dihydrolipolprotein + 5,10-Methylenetetrahydrofolate + Ammonium | cytosol | 2.1.2.10 | B459_RS11490 and B459_RS15260 | -
GCCc: glycine-cleavage complex | Dihydrolipolprotein + NAD+ -> H+ + Lipoylprotein + NADH | cytosol | 1.8.1.4 | (B459_RS11490 and unknown gene) or (B459_RS11490 and B459_RS15255 and B459_RS15250) | -
GLYATi: glycine C-acetyltransferase irreversible | Acetyl-CoA + Glycine -> L-2-amino-3-oxobutanoic acid + CoA | cytosol | - | 1213723.3.464_4.peg | -
THRD: L-threonine dehydrogenase | NAD+ + L-threonine -> L-2-amino-3-oxobutanoic acid + H+ + NADH | cytosol | 1.1.1.103 | 1213723.3.467.peg | -
THRD_L: L-Threonine Deaminase | L-threonine -> 2-Oxobutanoate + Ammonium | cytosol | 4.3.1.19 | 1213723.3.1334_2.peg or 1213723.3.2008_3.peg | -
PGCDr: 3-Phospho-D-glycerateNAD+ 2-oxidoreductase | 3-Phospho-D-glycerate + NAD+ <-> 3-phosphonatooxypyruvate(3-) + H+ + NADH | cytosol | 1.1.1.95 | - | -
PSERT: Phosphoserine Transaminase | 3-phosphonatooxypyruvate(3-) + L-glutamate -> 2-Oxoglutarate + O-Phospho-L-serine | cytosol | 2.6.1.52 | 1213723.3.1665_3.peg | -
PSP_L: Phosphoserine Phosphatase (L-Serine) | H2O + O-Phospho-L-serine -> phosphate + L-serine | cytosol | 3.1.3.3 | 1213723.3.1667_4.peg | -